One subsystem of Path2Models BMID000000140268, a genome-scale metabolic model of Salmonella enterica subsp. enterica serovar Typhi str. Ty2: 28 reactions and 28 genes.
The model assigns no subsystems; reactions are grouped by the KEGG pathway of their KEGG reaction, so a group may be only a fragment of its pathway. Arrows are two-way because the pipeline did not curate directions.

1. dihydrofolate:NAD+ oxidoreductase, EC 1.5.1.3
   H(+) + NADH(2-) + folate <=> dihydrofolate(2-) + NAD(+)  (intracellular)
   Genes: t0090

2. 5,6,7,8-tetrahydrofolate:NAD+ oxidoreductase, EC 1.5.1.3
   H(+) + NADH(2-) + dihydrofolate(2-) <=> (6S)-5,6,7,8-tetrahydrofolate + NAD(+)  (intracellular)
   Genes: t0090

3. 5,6,7,8-tetrahydrofolate:NAD+ oxidoreductase, EC 1.5.1.3
   2 H(+) + 2 NADH(2-) + folate <=> (6S)-5,6,7,8-tetrahydrofolate + 2 NAD(+)  (intracellular)
   Genes: t0090

4. 5,6,7,8-tetrahydrofolate:NADP+ oxidoreductase, EC 1.5.1.3
   H(+) + dihydrofolate(2-) + NADPH <=> NADP(+) + (6S)-5,6,7,8-tetrahydrofolate  (intracellular)
   Genes: t0090 or MetaCyc_GH9O_111_MONOMER

5. dihydrofolate:NADP+ oxidoreductase, EC 1.5.1.3
   H(+) + NADPH + folate <=> dihydrofolate(2-) + NADP(+)  (intracellular)
   Genes: t0090

6. 7,8-dihydropteroate:L-glutamate ligase (ADP-forming), EC 6.3.2.12, 6.3.2.17
   H(+) + dihydrofolate(2-) + ADP + phosphate <=> ATP + L-glutamate + 7,8-dihydropteroate  (intracellular)
   Genes: t0499 or MetaCyc_GH9O_603_MONOMER

7. 2-amino-4-hydroxy-6-hydroxymethyl-7,8-dihydropteridine-diphosphate:4-aminobenzoate 2-amino-4-hydroxydihydropteridine-6-methenyltransferase, EC 2.5.1.15
   2-Amino-4-hydroxy-6-hydroxymethyl-7,8-dihydropteridine diphosphate + 4-aminobenzoate <=> diphosphate(3-) + 7,8-dihydropteroate  (intracellular)
   Genes: t3212 or MetaCyc_GH9O_4099_MONOMER

8. 2-amino-4-hydroxy-6-hydroxymethyl-7,8-dihydropteridine:4-aminobenzoate 2-amino-4-hydroxydihydropteridine-6-methenyltransferase, EC 2.5.1.15
   H2O + 7,8-dihydropteroate <=> 4-aminobenzoate + 2-amino-6-(hydroxymethyl)-7,8-dihydropteridin-4-ol  (intracellular)
   Genes: t3212

9. ATP:2-amino-4-hydroxy-6-hydroxymethyl-7,8-dihydropteridine 6'-pyrophosphotransferase, EC 2.7.6.3
   H(+) + 2-Amino-4-hydroxy-6-hydroxymethyl-7,8-dihydropteridine diphosphate + AMP <=> ATP + 2-amino-6-(hydroxymethyl)-7,8-dihydropteridin-4-ol  (intracellular)
   Genes: t0191

10. 2-amino-4-hydroxy-6-(D-erythro-1,2,3-trihydroxypropyl)-7,8-dihydropteridine glycolaldehyde-lyase, EC 4.1.2.25
   7,8-dihydroneopterin <=> glycolaldehyde + 2-amino-6-(hydroxymethyl)-7,8-dihydropteridin-4-ol  (intracellular)
   Genes: t3126 or MetaCyc_GH9O_3991_MONOMER

11. 4-amino-4-deoxychorismate pyruvate-lyase, EC 4.1.3.38
   H(+) + pyruvate + 4-aminobenzoate <=> 4-amino-4-deoxychorismate(1-)  (intracellular)
   Genes: t1722 or MetaCyc_GH9O_2322_MONOMER

12. chorismate:L-glutamine aminotransferase, EC 2.6.1.85
   chorismate(2-) + L-glutamine zwitterion <=> 4-amino-4-deoxychorismate(1-) + L-glutamate  (intracellular)
   Genes: t1053 or t4036 or MetaCyc_GH9O_515_MONOMER or MetaCyc_GH9O_1388_MONOMER or MetaCyc_GH9O_1518_MONOMER or MetaCyc_GH9O_4305_MONOMER

13. Tetrahydrofolyl-[Glu](n):L-glutamate gamma-ligase (ADP-forming), EC 6.3.2.17
   Tetrahydrofolyl-[Glu](n) + ATP + L-glutamate <=> Tetrahydrofolyl-[Glu](n) + ADP + phosphate  (intracellular)
   Genes: t0499

14. Tetrahydrofolate:L-glutamate gamma-ligase (ADP-forming), EC 6.3.2.17
   ATP + (6S)-5,6,7,8-tetrahydrofolate + L-glutamate <=> a tetrahydrofolate-glutamate + ADP + phosphate  (intracellular)
   Genes: t0499

15. GTP 8,9-lyase (cyclic pyranopterin monophosphate-forming), EC 4.1.99.18
   H2O + GTP <=> diphosphate(3-) + cyclic pyranopterin monophosphate hydrate  (intracellular)
   Genes: t2083 or t2085

16. R09395
   cyclic pyranopterin monophosphate hydrate + 2 a sulfur acceptor <=> Molybdopterin  (intracellular)
   Genes: t2081 or t2082

17. R04638, EC 3.6.1.-, 3.6.1.n4
   H2O + 7,8-dihydroneopterin 3'-triphosphate(4-) <=> H(+) + diphosphate(3-) + 7,8-dihydroneopterin 3'-phosphate(2-)  (intracellular)
   Genes: MetaCyc_GH9O_1262_MONOMER

18. R04621, EC 3.6.1.-
   phosphate + 7,8-dihydroneopterin <=> 7,8-dihydroneopterin 3'-phosphate(2-) + H2O  (intracellular)

19. 5,6,7,8-tetrahydrofolate:NADP+ oxidoreductase, EC 1.5.1.3
   2 H(+) + 2 NADPH + folate <=> 2 NADP(+) + (6S)-5,6,7,8-tetrahydrofolate  (intracellular)
   Genes: t0090

20. 7-aminomethyl-7-carbaguanine:NADP+ oxidoreductase, EC 1.7.1.13
   3 H(+) + 7-cyano-7-deazaguanine + 2 NADPH <=> 7-ammoniomethyl-7-deazaguanine + 2 NADP(+)  (intracellular)
   Genes: t2876 or MetaCyc_GH9O_3681_MONOMER

21. GTP 8,9-hydrolase, EC 3.5.4.16
   H(+) + H2O + GTP <=> Formamidopyrimidine nucleoside triphosphate  (intracellular)
   Genes: t0662

22. formamidopyrimidine nucleoside triphosphate amidohydrolase, EC 3.5.4.16
   H2O + Formamidopyrimidine nucleoside triphosphate <=> 2 H(+) + formate + triaminopyrimidine triphosphate  (intracellular)
   Genes: t0662

23. 2,5-Diaminopyrimidine nucleoside triphosphate mutase, EC 3.5.4.16
   H(+) + triaminopyrimidine triphosphate <=> 2,5-Diamino-6-(5'-triphosphoryl-3',4'-trihydroxy-2'-oxopentyl)- amino-4-oxopyrimidine  (intracellular)
   Genes: t0662

24. 2-Amino-4-hydroxy-6-(erythro-1,2,3-trihydroxypropyl) dihydropteridine triphosphate hydrolase, EC 3.5.4.16
   H(+) + H2O + 7,8-dihydroneopterin 3'-triphosphate(4-) <=> 2,5-Diamino-6-(5'-triphosphoryl-3',4'-trihydroxy-2'-oxopentyl)- amino-4-oxopyrimidine  (intracellular)
   Genes: t0662

25. 7-carboxy-7-carbaguanine:ammonia ligase (ADP-forming), EC 6.3.4.20
   H(+) + H2O + 7-cyano-7-deazaguanine + ADP + phosphate <=> NH4(+) + ATP + 7-carboxy-7-deazaguanine  (intracellular)
   Genes: t2405

26. 6-carboxy-5,6,7,8-tetrahydropterin ammonia-lyase, EC 4.3.99.3
   H(+) + 6-carboxy-5,6,7,8-tetrahydropterin <=> NH4(+) + 7-carboxy-7-deazaguanine  (intracellular)
   Genes: t2852

27. 2-amino-4-hydroxy-6-(erythro-1,2,3-trihydroxypropyl) dihydropteridine triphosphate lyase, EC 4.2.3.12
   H(+) + triphosphate(4-) + 6-pyruvoyl-5,6,7,8-tetrahydropterin <=> H(+) + 7,8-dihydroneopterin 3'-triphosphate(4-)  (intracellular)
   Genes: t2850

28. 7,8-dihydroneopterin 3'-triphosphate acetaldehyde-lyase (6-carboxy-5,6,7,8-tetrahydropterin and triphosphate-forming), EC 4.1.2.50
   H(+) + H2O + 7,8-dihydroneopterin 3'-triphosphate(4-) <=> 2 H(+) + 6-carboxy-5,6,7,8-tetrahydropterin + triphosphate(4-) + acetaldehyde  (intracellular)
   Genes: t2850

Subsystem: Folate biosynthesis